Organism: Bos taurus
Category: Metabolite Pathway / Metabolic
Propagated by homology from SMP0021193

## Summary
A triglyceride (TG, triacylglycerol, TAG, or triacylglyceride) is an ester derived from glycerol and three fatty acids. Triglycerides are the main constituents of body fat in humans and other animals, as well as vegetable fat. They are also present in the blood to enable the bidirectional transference of adipose fat and blood glucose from the liver, and are a major component of human skin oils. (Wikipedia) De novo biosynthesis of triglycerides is also known as the phosphatidic acid pathway, and it is mainly associated with the liver and adipose tissue. All membrane-localized enzymes are coloured dark green in the image. First, dihydroxyacetone phosphate (or glycerone phosphate) from glycolysis is used by the cytosolic enzyme glycerol-3-phosphate dehydrogenase [NAD(+)] to synthesize sn-glycerol 3-phosphate. Second, the mitochondrial outer membrane enzyme glycerol-3-phosphate acyltransferase esterifies an acyl-group to the sn-1 position of sn-glycerol 3-phosphate to form 1-acyl-sn-glycerol 3-phosphate (lysophosphatidic acid or LPA). The next three steps are localized to the endoplasmic reticulum membrane. The enzyme 1-acyl-sn-glycerol-3-phosphate acyltransferase converts LPA into phosphatidic acid (1,2-diacyl-sn-glycerol 3-phosphate) by esterifying an acyl-group to the sn-2 position of the glycerol backbone. Next, magnesium-dependent phosphatidate phosphatase catalyzes the conversion of phosphatidic acid into diacylglycerol. Last, the enzyme diacylglycerol O-acyltransferase synthesizes triacylglycerol from diacylglycerol and a fatty acyl-CoA.

## Proteins
Glycerol-3-phosphate dehydrogenase [NAD(+)], cytoplasmic (GPD1, Q5EA88)

## Metabolites
Clupanodonoyl-CoA; Coenzyme A; DG(16:1(9Z)/14:0/0:0); Dihydroxyacetone phosphate; Glycerol 3-phosphate; Hydrogen Ion; LysoPA(16:1(9Z)/0:0); NAD; NADH; PA(16:1(9Z)/14:0); Palmitoleyl-CoA; Phosphate; Tetradecanoyl-CoA ; TG(16:1(9Z)/14:0/22:5(7Z,10Z,13Z,16Z,19Z)); Water

## Reactions among these elements
1. Dihydroxyacetone phosphate + NADH => Glycerol 3-phosphate + NAD; catalysed by Glycerol-3-phosphate dehydrogenase [NAD(+)], cytoplasmic (GPD1)
2. Palmitoleyl-CoA + Glycerol 3-phosphate => Coenzyme A + LysoPA(16:1(9Z)/0:0); catalysed by Glycerol-3-phosphate acyltransferase (GNPAT), glycerol-3-phosphate acyltransferase
3. LysoPA(16:1(9Z)/0:0) + Tetradecanoyl-CoA  => Coenzyme A + PA(16:1(9Z)/14:0); catalysed by 1-Acyl-sn-glycerol-3-phosphate acyltransferase
4. PA(16:1(9Z)/14:0) + Water => DG(16:1(9Z)/14:0/0:0) + Phosphate; catalysed by Phosphatidate phosphatase
5. DG(16:1(9Z)/14:0/0:0) + Clupanodonoyl-CoA => TG(16:1(9Z)/14:0/22:5(7Z,10Z,13Z,16Z,19Z)) + Coenzyme A; catalysed by Diacylglycerol O-acyltransferase

## References
PMID 16305752, PMID 16276094, PMID 11860120, PMID 19393038, PMID 11827942, PMID 12077321

Pathway: De Novo Triacylglycerol Biosynthesis TG(16:1(9Z)/14:0/22:5(7Z,10Z,13Z,16Z,19Z)) (SMP0154431)